Purine metabolism in Streptococcus pyogenes serotype M49 (strain NZ131)
Subsystem of Path2Models BMID000000140874, a genome-scale metabolic model of Streptococcus pyogenes serotype M49 (strain NZ131). It holds 87 reactions and 100 genes.
The model assigns no subsystems; reactions are grouped by the KEGG pathway of their KEGG reaction, so a group may be only a fragment of its pathway. Arrows are two-way because the pipeline did not curate directions.

1. ATP:pyruvate 2-O-phosphotransferase (MNXR4545_i), EC 2.7.1.40
   pyruvate + ATP <=> H(+) + ADP + phosphoenolpyruvate  (intracellular)
   Genes: Spy49_1017c or Spy49_0828 or MetaCyc_GC4Q_1198_MONOMER
   KEGG R00200

2. GTP:pyruvate 2-O-phosphotransferase (MNXR59149_i), EC 2.7.1.40
   H(+) + pyruvate + GTP <=> H(+) + GDP(2-) + phosphoenolpyruvate  (intracellular)
   Genes: Spy49_1017c or Spy49_0828
   KEGG R00430

3. 2'-Deoxyguanosine 5'-diphosphate:oxidized-thioredoxin 2'-oxidoreductase (MNXR55888_i), EC 1.17.4.1
   thioredoxin + GDP(2-) <=> thioredoxin disulfide + H2O + dGDP  (intracellular)
   Genes: Spy49_0339 or Spy49_0341 or Spy49_1097 or Spy49_1099
   KEGG R02019

4. ATP:dGMP phosphotransferase (MNXR55214_i), EC 2.7.4.12, 2.7.4.8
   dGDP + ADP <=> ATP + dGMP(2-)  (intracellular)
   Genes: Spy49_1265c or MetaCyc_GC4Q_1442_MONOMER
   KEGG R02090

5. 2'-Deoxyguanosine 5'-monophosphate phosphohydrolase (MNXR3881_i), EC 3.1.3.2, 3.1.3.31, 3.1.3.5, 3.1.3.6, 3.6.1.11
   H2O + dGMP(2-) <=> 2'-deoxyguanosine + phosphate  (intracellular)
   Genes: Spy49_0686c
   KEGG R01968

6. Deoxyguanosine:orthophosphate ribosyltransferase (MNXR4525_i), EC 2.4.2.1, 2.4.2.4
   guanine + 2-deoxy-alpha-D-ribose 1-phosphate(2-) <=> 2'-deoxyguanosine + phosphate  (intracellular)
   Genes: Spy49_0707 or Spy49_0708 or MetaCyc_GC4Q_900_MONOMER or MetaCyc_GC4Q_901_MONOMER
   KEGG R01969

7. ATP:deoxyguanosine 5'-phosphotransferase (MNXR1527_i), EC 2.7.1.113, 2.7.1.74
   H(+) + dGMP(2-) + ADP <=> ATP + 2'-deoxyguanosine  (intracellular)
   Genes: Spy49_0686c
   KEGG R01967

8. 2'-Deoxyguanosine 5'-triphosphate diphosphohydrolase (MNXR3894_i), EC 3.5.4.25, 3.6.1.-, 3.6.1.19, 3.6.1.23, 3.6.1.55, 3.6.1.56
   H2O + dGTP(3-) <=> H(+) + diphosphate(3-) + dGMP(2-)  (intracellular)
   Genes: Spy49_0298 or MetaCyc_GC4Q_986_MONOMER
   KEGG R01855

9. 5-phosphoribosylamine:diphosphate phospho-alpha-D-ribosyltransferase (glutamate-amidating) (MNXR55597_i), EC 2.4.2.14
   H2O + L-glutamine zwitterion + 5-phosphoribosyl diphosphate <=> diphosphate(3-) + 5-phosphonato-D-ribosylaminium(1-) + L-glutamate  (intracellular)
   Genes: Spy49_0022 or MetaCyc_GC4Q_236_MONOMER
   KEGG R01072

10. Xanthosine-5'-phosphate:L-glutamine amido-ligase (AMP-forming) (MNXR32727_i), EC 6.3.4.1, 6.3.5.2
   H2O + 5'-xanthylate(2-) + ATP + L-glutamine zwitterion <=> 2 H(+) + diphosphate(3-) + GMP(3-) + AMP + L-glutamate  (intracellular)
   Genes: Spy49_0949 or MetaCyc_GC4Q_1132_MONOMER
   KEGG R01231

11. 5'-Phosphoribosylformylglycinamide:L-glutamine amido-ligase (ADP-forming) (MNXR55855_i), EC 6.3.5.3
   H2O + ATP + L-glutamine zwitterion + N(2)-formyl-N(1)-(5-phospho-D-ribosyl)glycinamide(2-) <=> H(+) + 2-(Formamido)-N1-(5-prime-phosphoribosyl)acetamidine + ADP + L-glutamate + phosphate  (intracellular)
   Genes: Spy49_0021 or MetaCyc_GC4Q_235_MONOMER
   KEGG R04463

12. 2-(Formamido)-N1-(5-phosphoribosyl)acetamidine cyclo-ligase (ADP-forming) (MNXR55853_i), EC 6.3.3.1
   H(+) + ATP + 2-(Formamido)-N1-(5-prime-phosphoribosyl)acetamidine <=> H(+) + 5-amino-1-(5-phosphonato-D-ribosyl)imidazol-3-ium + ADP + phosphate  (intracellular)
   Genes: Spy49_0023 or MetaCyc_GC4Q_237_MONOMER
   KEGG R04208

13. 5-amino-1-(5-phospho-D-ribosyl)imidazole:carbon-dioxide ligase (ADP-forming) (MNXR590_i), EC 6.3.4.18
   2 H(+) + 5-carboxylatoamino-1-(5-O-phosphonato-D-ribosyl)imidazole(3-) + ADP + phosphate <=> ATP + 5-amino-1-(5-phosphonato-D-ribosyl)imidazol-3-ium + bicarbonate  (intracellular)
   Genes: Spy49_0029
   KEGG R07404

14. 1-(5-phospho-D-ribosyl)-5-amino-4-imidazolecarboxylate carboxy-lyase (MNXR592_i), EC 4.1.1.21
   2 H(+) + 5-amino-1-(5-phosphonato-D-ribosyl)imidazole-4-carboxylate <=> CO(2) + 5-amino-1-(5-phosphonato-D-ribosyl)imidazol-3-ium  (intracellular)
   Genes: MetaCyc_GC4Q_242_MONOMER or MetaCyc_GC4Q_243_MONOMER
   KEGG R04209

15. ATP:carbamate phosphotransferase (MNXR1064_i), EC 2.7.2.2
   2 H(+) + carbamoyl phosphate(2-) + ADP <=> CO(2) + NH4(+) + ATP  (intracellular)
   Genes: Spy49_1192c or MetaCyc_GC4Q_1362_MONOMER
   KEGG R00150

16. R04732 (MNXR56368_i), EC 4.1.1.-
   H(+) + CO(2) + 4-aminoimidazole <=> H(+) + 5-Amino-4-imidazole carboxylate  (intracellular)
   KEGG R04732

17. R04857 (MNXR56136_i), EC 3.5.3.-
   H(+) + H(+) + H2O + 4-ureido-5-imidazole carboxylate <=> CO(2) + NH4(+) + 5-Amino-4-imidazole carboxylate  (intracellular)
   KEGG R04857

18. inosine-5'-phosphate:NADP+ oxidoreductase (aminating) (MNXR2787_i), EC 1.6.6.8, 1.7.1.7
   2 H(+) + GMP(3-) + NADPH <=> IMP(2-) + NH4(+) + NADP(+)  (intracellular)
   Genes: Spy49_0885 or MetaCyc_GC4Q_1074_MONOMER
   KEGG R01134

19. IMP:L-aspartate ligase (GDP-forming) (MNXR54990_i), EC 6.3.4.4
   H(+) + IMP(2-) + L-aspartate(1-) + GTP <=> 2 H(+) + GDP(2-) + N(6)-(1,2-dicarboxylatoethyl)-AMP(4-) + phosphate  (intracellular)
   Genes: Spy49_0141 or MetaCyc_GC4Q_358_MONOMER
   KEGG R01135

20. N6-(1,2-dicarboxyethyl)AMP AMP-lyase (fumarate-forming) (MNXR514_i), EC 4.3.2.2
   AMP + fumarate(2-) <=> N(6)-(1,2-dicarboxylatoethyl)-AMP(4-)  (intracellular)
   Genes: Spy49_0031 or MetaCyc_GC4Q_245_MONOMER
   KEGG R01083

21. ATP:GMP phosphotransferase (MNXR55568_i), EC 2.7.4.8
   H(+) + GMP(3-) + ATP <=> GDP(2-) + ADP  (intracellular)
   Genes: Spy49_1265c or MetaCyc_GC4Q_1442_MONOMER
   KEGG R00332

22. polyribonucleotide:phosphate guanylyltransferase (MNXR59154_i), EC 2.7.7.8
   A 3'-phosphopolynucleotide + phosphate <=> GDP(2-) + A 3'-phosphopolynucleotide  (intracellular)
   Genes: Spy49_1608c
   KEGG R00439

23. polyribonucleotide:phosphate adenylyltransferase (MNXR59152_i), EC 2.7.7.8
   A 3'-phosphopolynucleotide + phosphate <=> A 3'-phosphopolynucleotide + ADP  (intracellular)
   Genes: Spy49_1608c
   KEGG R00437

24. ATP:polynucleotide adenylyltransferase (MNXR59150_i), EC 2.7.7.19, 2.7.7.48, 2.7.7.6
   ATP + A 3'-phosphopolynucleotide <=> diphosphate(3-) + A 3'-phosphopolynucleotide  (intracellular)
   Genes: Spy49_0074 or Spy49_0087 or Spy49_0088 or Spy49_1263c or Spy49_1562c
   KEGG R00435

25. GTP:RNA guanylyltransferase (DNA-directed) (MNXR59156_i), EC 2.7.7.48, 2.7.7.6
   A 3'-phosphopolynucleotide + GTP <=> diphosphate(3-) + A 3'-phosphopolynucleotide  (intracellular)
   Genes: Spy49_0074 or Spy49_0087 or Spy49_0088 or Spy49_1263c or Spy49_1562c
   KEGG R00441

26. Deoxyadenosine 5'-triphosphate:DNA deoxynucleotidyltransferase (DNA-directed) (MNXR14582_i), EC 2.7.7.7
   diphosphate(3-) + DNA <=> dATP + DNA  (intracellular)
   Genes: Spy49_0002 or Spy49_0163 or Spy49_0327 or Spy49_1019c or Spy49_1087c or Spy49_1123c or Spy49_1534c or Spy49_1618c
   KEGG R00375

27. 2'-Deoxyadenosine 5'-triphosphate:oxydized-thioredoxin 2'-oxidoreductase (MNXR4645_i), EC 1.17.4.2
   thioredoxin + ATP <=> thioredoxin disulfide + H2O + dATP  (intracellular)
   Genes: Spy49_0957c or Spy49_1747c
   KEGG R02014

28. ATP:dADP phosphotransferase (MNXR55765_i), EC 2.7.4.6
   ATP + dADP <=> dATP + ADP  (intracellular)
   Genes: Spy49_0828 or Spy49_1017c or MetaCyc_GC4Q_1018_MONOMER
   KEGG R01137

29. dATP:pyruvate 2-O-phosphotransferase (MNXR59224_i), EC 2.7.1.40
   pyruvate + dATP <=> H(+) + dADP + phosphoenolpyruvate  (intracellular)
   Genes: Spy49_1017c or Spy49_0828
   KEGG R01138

30. 2'-Deoxyadenosine 5'-diphosphate:oxidized-thioredoxin 2'-oxidoreductase (MNXR55886_i), EC 1.17.4.1
   thioredoxin + ADP <=> thioredoxin disulfide + H2O + dADP  (intracellular)
   Genes: Spy49_0339 or Spy49_0341 or Spy49_1097 or Spy49_1099
   KEGG R02017

31. ATP:dAMP phosphotransferase (MNXR55198_i), EC 2.7.4.11, 2.7.4.3
   dADP + ADP <=> ATP + dAMP  (intracellular)
   Genes: Spy49_0069
   KEGG R01547

32. 2'-Deoxyadenosine 5'-monophosphate phosphohydrolase (MNXR3879_i), EC 3.1.3.5
   H2O + dAMP <=> 2'-deoxyadenosine + phosphate  (intracellular)
   Genes: Spy49_0686c
   KEGG R02088

33. Deoxyadenosine:orthophosphate ribosyltransferase (MNXR4523_i), EC 2.4.2.1, 2.4.2.4
   adenine + 2-deoxy-alpha-D-ribose 1-phosphate(2-) <=> 2'-deoxyadenosine + phosphate  (intracellular)
   Genes: Spy49_0707 or Spy49_0708 or MetaCyc_GC4Q_900_MONOMER or MetaCyc_GC4Q_901_MONOMER
   KEGG R02557

34. ATP:deoxyadenosine 5'-phosphotransferase (MNXR1405_i), EC 2.7.1.74, 2.7.1.76
   H(+) + dAMP + ADP <=> ATP + 2'-deoxyadenosine  (intracellular)
   Genes: Spy49_0686c or MetaCyc_GC4Q_327_MONOMER
   KEGG R02089

35. Deoxyadenosine aminohydrolase (MNXR1403_i), EC 3.5.4.17, 3.5.4.4
   H(+) + H2O + 2'-deoxyadenosine <=> NH4(+) + 2'-deoxyinosine  (intracellular)
   KEGG R02556

36. Deoxyinosine:orthophosphate ribosyltransferase (MNXR4527_i), EC 2.4.2.1, 2.4.2.4
   hypoxanthine + 2-deoxy-alpha-D-ribose 1-phosphate(2-) <=> phosphate + 2'-deoxyinosine  (intracellular)
   Genes: Spy49_0707 or Spy49_0708 or MetaCyc_GC4Q_900_MONOMER or MetaCyc_GC4Q_901_MONOMER
   KEGG R02748

37. Xanthosine-5'-phosphate:ammonia ligase (AMP-forming) (MNXR2788_i), EC 6.3.4.1, 6.3.5.2
   2 H(+) + diphosphate(3-) + GMP(3-) + AMP <=> NH4(+) + 5'-xanthylate(2-) + ATP  (intracellular)
   Genes: Spy49_0949 or MetaCyc_GC4Q_1132_MONOMER
   KEGG R01230

38. Guanine aminohydrolase (MNXR2844_i), EC 3.5.4.3
   H(+) + H2O + guanine <=> NH4(+) + 9H-xanthine  (intracellular)
   KEGG R01676

39. Adenosine aminohydrolase (MNXR466_i), EC 3.5.4.4
   H(+) + H2O + adenosine <=> NH4(+) + inosine  (intracellular)
   KEGG R01560

40. Inosine 5'-monophosphate phosphohydrolase (MNXR3873_i), EC 3.1.3.1, 3.1.3.31, 3.1.3.5
   inosine + phosphate <=> IMP(2-) + H2O  (intracellular)
   Genes: Spy49_0686c
   KEGG R01126

41. IMP:NAD+ oxidoreductase (MNXR3100_i), EC 1.1.1.205
   H(+) + NADH(2-) + 5'-xanthylate(2-) <=> IMP(2-) + H2O + NAD(+)  (intracellular)
   Genes: Spy49_1812c or MetaCyc_GC4Q_1962_MONOMER
   KEGG R01130

42. IMP:diphosphate phospho-D-ribosyltransferase (MNXR55640_i), EC 2.4.2.8
   hypoxanthine + 5-phosphoribosyl diphosphate <=> diphosphate(3-) + IMP(2-)  (intracellular)
   Genes: Spy49_0012 or MetaCyc_GC4Q_1076_MONOMER or MetaCyc_GC4Q_190_MONOMER
   KEGG R01132

43. Inosine 5'-triphosphate pyrophosphohydrolase (MNXR3904_i), EC 3.6.1.-, 3.6.1.19, 3.6.1.8
   H2O + ITP(3-) <=> H(+) + diphosphate(3-) + IMP(2-)  (intracellular)
   Genes: Spy49_0298
   KEGG R00720

44. IMP 1,2-hydrolase (decyclizing) (MNXR3099_i), EC 2.1.2.3, 3.5.4.10
   IMP(2-) + H2O <=> 5-formamido-1-(5-phospho-D-ribosyl)imidazole-4-carboxamide(2-)  (intracellular)
   Genes: Spy49_0025 or MetaCyc_GC4Q_239_MONOMER
   KEGG R01127

45. 10-Formyltetrahydrofolate:5'-phosphoribosyl-5-amino-4-imidazolecarboxamide formyltransferase (MNXR588_i), EC 2.1.2.3
   10-formyltetrahydrofolate(2-) + 5-amino-1-(5-phospho-D-ribosyl)imidazole-4-carboxamide(2-) <=> 5-formamido-1-(5-phospho-D-ribosyl)imidazole-4-carboxamide(2-) + (6S)-5,6,7,8-tetrahydrofolate  (intracellular)
   Genes: Spy49_0025 or Spy49_0024 or Spy49_0959c or Spy49_1727
   KEGG R04560

46. 5-formaminoimidazole-4-carboxamide-1-beta-D-ribofuranosyl 5'-monophosphate synthetase (MNXR589_i), EC 6.3.4.-
   ATP + 5-amino-1-(5-phospho-D-ribosyl)imidazole-4-carboxamide(2-) + formate <=> 5-formamido-1-(5-phospho-D-ribosyl)imidazole-4-carboxamide(2-) + ADP + phosphate  (intracellular)
   Genes: Spy49_0025
   KEGG R06975

47. 10-Formyltetrahydrofolate:5'-phosphoribosylglycinamide formyltransferase (MNXR2551_i), EC 2.1.2.2
   H(+) + N(2)-formyl-N(1)-(5-phospho-D-ribosyl)glycinamide(2-) + (6S)-5,6,7,8-tetrahydrofolate <=> 10-formyltetrahydrofolate(2-) + N(1)-(5-phospho-D-ribosyl)glycinamide(1-)  (intracellular)
   Genes: Spy49_0024 or Spy49_0025 or Spy49_0959c or Spy49_1727 or MetaCyc_GC4Q_238_MONOMER
   KEGG R04325

48. 5-Phospho-D-ribosylamine:glycine ligase (ADP-forming) (MNXR4421_i), EC 6.3.4.13
   H(+) + N(1)-(5-phospho-D-ribosyl)glycinamide(1-) + ADP + phosphate <=> glycine + ATP + 5-phosphonato-D-ribosylaminium(1-)  (intracellular)
   Genes: Spy49_0027 or MetaCyc_GC4Q_241_MONOMER
   KEGG R04144

49. 5-Formiminotetrahydrofolate:glycine N-formiminotransferase (MNXR6198_i), EC 2.1.2.4
   glycine + 5-formimidoyltetrahydrofolate(2-) <=> N-formimidoylglycine zwitterion + (6S)-5,6,7,8-tetrahydrofolate  (intracellular)
   Genes: Spy49_1725
   KEGG R02729

50. 5'-Inosinate phosphoribohydrolase (MNXR56494_i), EC 3.2.2.12
   hypoxanthine + D-ribose 5-phosphate <=> IMP(2-) + H2O  (intracellular)
   Genes: Spy49_0012
   KEGG R01128

51. AMP:diphosphate phospho-D-ribosyltransferase (MNXR54984_i), EC 2.4.2.7, 2.4.2.8
   adenine + 5-phosphoribosyl diphosphate <=> diphosphate(3-) + AMP  (intracellular)
   Genes: Spy49_0736 or MetaCyc_GC4Q_932_MONOMER
   KEGG R00190

52. XMP:pyrophosphate phosphoribosyltransferase (MNXR56050_i), EC 2.4.2.22, 2.4.2.8
   9H-xanthine + 5-phosphoribosyl diphosphate <=> diphosphate(3-) + 5'-xanthylate(2-)  (intracellular)
   Genes: Spy49_0012 or Spy49_0887 or MetaCyc_GC4Q_1076_MONOMER
   KEGG R02142

53. GMP:diphosphate 5-phospho-alpha-D-ribosyltransferase (MNXR55611_i), EC 2.4.2.22, 2.4.2.7, 2.4.2.8
   guanine + 5-phosphoribosyl diphosphate <=> diphosphate(3-) + GMP(3-)  (intracellular)
   Genes: Spy49_0012 or Spy49_0887 or Spy49_0736 or MetaCyc_GC4Q_1076_MONOMER or MetaCyc_GC4Q_190_MONOMER
   KEGG R01229

54. Guanosine 5'-monophosphate phosphohydrolase (MNXR3882_i), EC 3.1.3.1, 3.1.3.2, 3.1.3.25, 3.1.3.31, 3.1.3.5, 3.1.3.6, 3.6.1.11
   guanosine + phosphate <=> GMP(3-) + H2O  (intracellular)
   Genes: Spy49_0686c
   KEGG R01227

55. GTP diphosphohydrolase (diphosphate-forming) (MNXR3897_i), EC 3.5.4.25, 3.6.1.19, 3.6.1.55, 3.6.1.8, 3.6.1.9
   H2O + GTP <=> H(+) + diphosphate(3-) + GMP(3-)  (intracellular)
   Genes: Spy49_0298
   KEGG R00426

56. Deoxyguanosine 5'-triphosphate:DNA deoxynucleotidyltransferase (DNA-directed) (MNXR14583_i), EC 2.7.7.7
   diphosphate(3-) + DNA <=> dGTP(3-) + DNA  (intracellular)
   Genes: Spy49_0002 or Spy49_0163 or Spy49_0327 or Spy49_1019c or Spy49_1087c or Spy49_1123c or Spy49_1534c or Spy49_1618c
   KEGG R00376

57. ATP:dGDP phosphotransferase (MNXR55762_i), EC 2.7.4.6
   H(+) + ATP + dGDP <=> dGTP(3-) + ADP  (intracellular)
   Genes: Spy49_0828 or Spy49_1017c or MetaCyc_GC4Q_1018_MONOMER
   KEGG R01857

58. 2'-Deoxyguanosine 5'-triphosphate:oxydized-thioredoxin 2'-oxidoreductase (MNXR4647_i), EC 1.17.4.2
   thioredoxin + GTP <=> thioredoxin disulfide + H2O + dGTP(3-)  (intracellular)
   Genes: Spy49_0957c or Spy49_1747c
   KEGG R02020

59. dGTP:pyruvate 2-O-phosphotransferase (MNXR59293_i), EC 2.7.1.40
   pyruvate + dGTP(3-) <=> H(+) + dGDP + phosphoenolpyruvate  (intracellular)
   Genes: Spy49_1017c or Spy49_0828
   KEGG R01858

60. XTP pyrophosphohydrolase (MNXR3896_i), EC 3.6.1.-, 3.6.1.19
   H(+) + diphosphate(3-) + 5'-xanthylate(2-) <=> XTP(3-) + H2O  (intracellular)
   Genes: Spy49_0298
   KEGG R02720

61. 2'-Deoxyinosine-5'-triphosphate pyrophosphohydrolase (MNXR55792_i), EC 3.6.1.-, 3.6.1.19
   dITP + H2O <=> H(+) + diphosphate(3-) + dIMP  (intracellular)
   Genes: Spy49_0298
   KEGG R03531

62. 1-(5'-Phosphoribosyl)-5-amino-4-imidazolecarboxamide:pyrophosphate phosphoribosyltransferase (MNXR54985_i), EC 2.4.2.7
   5-phosphoribosyl diphosphate + 5-amino-4-imidazolecarboxyamide <=> diphosphate(3-) + 5-amino-1-(5-phospho-D-ribosyl)imidazole-4-carboxamide(2-)  (intracellular)
   Genes: Spy49_0736
   KEGG R04378

63. 1-(5'-Phosphoribosyl)-5-amino-4-(N-succinocarboxamide)-imidazole AMP-lyase (MNXR515_i), EC 4.3.2.2
   (2S)-2-[5-amino-1-(5-O-phosphonato-beta-D-ribosyl)imidazole-4-carboxamido]succinate <=> 5-amino-1-(5-phospho-D-ribosyl)imidazole-4-carboxamide(2-) + fumarate(2-)  (intracellular)
   Genes: Spy49_0031 or MetaCyc_GC4Q_245_MONOMER
   KEGG R04559

64. guanosine-3',5'-bis(diphosphate) 3'-diphosphohydrolase (MNXR55843_i), EC 3.1.7.2
   H(+) + guanosine 3',5'-bis(diphosphate) + H2O <=> diphosphate(3-) + GDP(2-)  (intracellular)
   Genes: MetaCyc_GC4Q_1792_MONOMER
   KEGG R00336

65. ATP:GDP phosphotransferase (MNXR55757_i), EC 2.7.4.6, 2.7.4.8
   H(+) + GTP + ADP <=> ATP + GDP(2-)  (intracellular)
   Genes: Spy49_0828 or Spy49_1017c or MetaCyc_GC4Q_1018_MONOMER
   KEGG R00330

66. GTP phosphohydrolase (MNXR55786_i), EC 3.6.1.15, 3.6.1.3, 3.6.1.5, 3.6.5.-, 3.6.5.1, 3.6.5.2, 3.6.5.3, 3.6.5.4, 3.6.5.5, 3.6.5.6, 3.6.5.n1
   H(+) + H2O + GTP <=> H(+) + GDP(2-) + phosphate  (intracellular)
   Genes: MetaCyc_GC4Q_1234_MONOMER
   KEGG R00335

67. Xanthosine 5'-phosphate phosphohydrolase (MNXR3872_i), EC 3.1.3.5
   H2O + 5'-xanthylate(2-) <=> xanthosine + phosphate  (intracellular)
   Genes: Spy49_0686c or MetaCyc_GC4Q_880_MONOMER
   KEGG R02719

68. Xanthosine:orthophosphate ribosyltransferase (MNXR4528_i), EC 2.4.2.-, 2.4.2.1
   9H-xanthine + alpha-D-ribose 1-phosphate(2-) <=> xanthosine + phosphate  (intracellular)
   Genes: Spy49_0707 or Spy49_0708 or MetaCyc_GC4Q_900_MONOMER or MetaCyc_GC4Q_901_MONOMER
   KEGG R02297

69. inosine:phosphate alpha-D-ribosyltransferase (MNXR4526_i), EC 2.4.2.1, 2.4.2.15, 2.4.2.44
   hypoxanthine + alpha-D-ribose 1-phosphate(2-) <=> inosine + phosphate  (intracellular)
   Genes: Spy49_0707 or Spy49_0708
   KEGG R01863

70. R02141 (MNXR56288_i), EC 3.5.2.-
   H(+) + 4-ureido-5-imidazole carboxylate <=> 9H-xanthine + H2O  (intracellular)
   KEGG R02141

71. ATP:D-ribose-5-phosphate diphosphotransferase (MNXR55861_i), EC 2.7.6.1
   H(+) + AMP + 5-phosphoribosyl diphosphate <=> ATP + D-ribose 5-phosphate  (intracellular)
   Genes: Spy49_0016 or Spy49_0875c or MetaCyc_GC4Q_230_MONOMER or MetaCyc_GC4Q_1064_MONOMER
   KEGG R01049

72. D-Ribose 1,5-phosphomutase (MNXR55844_i), EC 5.4.2.2, 5.4.2.7
   alpha-D-ribose 1-phosphate(2-) <=> D-ribose 5-phosphate  (intracellular)
   Genes: Spy49_0705 or Spy49_0970 or MetaCyc_GC4Q_898_MONOMER
   KEGG R01057

73. ADP-ribose ribophosphohydrolase (MNXR54983_i), EC 3.6.1.-, 3.6.1.13, 3.6.1.21, 3.6.1.53
   H2O + ADP-D-ribose <=> 2 H(+) + AMP + D-ribose 5-phosphate  (intracellular)
   Genes: Spy49_0376 or MetaCyc_GC4Q_586_MONOMER
   KEGG R01054

74. 1-(5-Phosphoribosyl)-5-amino-4-carboxyimidazole:L-aspartate ligase (ADP-forming) (MNXR4425_i), EC 6.3.2.6
   H(+) + (2S)-2-[5-amino-1-(5-O-phosphonato-beta-D-ribosyl)imidazole-4-carboxamido]succinate + ADP + phosphate <=> ATP + L-aspartate(1-) + 5-amino-1-(5-phosphonato-D-ribosyl)imidazole-4-carboxylate  (intracellular)
   Genes: Spy49_0020 or MetaCyc_GC4Q_234_MONOMER
   KEGG R04591

75. 5-carboxyamino-1-(5-phospho-D-ribosyl)imidazole carboxymutase (MNXR591_i), EC 5.4.99.18
   5-amino-1-(5-phosphonato-D-ribosyl)imidazole-4-carboxylate <=> 5-carboxylatoamino-1-(5-O-phosphonato-D-ribosyl)imidazole(3-)  (intracellular)
   Genes: Spy49_0028
   KEGG R07405

76. ATP:ADP phosphatransferase (MNXR883_i), EC 2.4.2.12, 2.7.4.6, 3.6.4.10
   ATP + ADP <=> ATP + ADP  (intracellular)
   Genes: Spy49_0828 or Spy49_1017c
   KEGG R00124

77. ATP:AMP phosphotransferase (MNXR479_i), EC 2.7.4.3
   AMP + ATP <=> 2 ADP  (intracellular)
   Genes: Spy49_0069 or MetaCyc_GC4Q_276_MONOMER
   KEGG R00127

78. ATP:IDP phosphotransferase (MNXR55766_i), EC 2.7.4.6
   H(+) + ATP + IDP <=> ITP(3-) + ADP  (intracellular)
   Genes: Spy49_0828
   KEGG R00722

79. ATP:dIDP phosphotransferase (MNXR55758_i), EC 2.7.4.6
   dIDP + ATP <=> dITP + ADP  (intracellular)
   Genes: Spy49_0828
   KEGG R03530

80. ATP phosphohydrolase (MNXR892_i), EC 3.6.3.6
   H2O + ATP <=> H(+) + ADP + phosphate  (intracellular)
   Genes: Spy49_0130 or Spy49_0131 or Spy49_0132 or Spy49_0133 or Spy49_0134 or Spy49_0135 or Spy49_0136 or Spy49_0137 or MetaCyc_GC4Q_1266_MONOMER
   KEGG R00086

81. ATP:adenosine 5'-phosphotransferase (MNXR486_i), EC 2.7.1.20, 2.7.1.74
   H(+) + AMP + ADP <=> adenosine + ATP  (intracellular)
   Genes: Spy49_0686c
   KEGG R00185

82. Adenosine 5'-monophosphate phosphohydrolase (MNXR3880_i), EC 3.1.3.1, 3.1.3.2, 3.1.3.31, 3.1.3.5, 3.1.3.6, 3.6.1.11, 3.6.1.5, 3.6.1.9
   adenosine + phosphate <=> AMP + H2O  (intracellular)
   Genes: Spy49_0686c
   KEGG R00183

83. Adenosine:phosphate alpha-D-ribosyltransferase (MNXR4522_i), EC 2.4.2.1, 2.4.2.28
   adenosine + phosphate <=> adenine + alpha-D-ribose 1-phosphate(2-)  (intracellular)
   Genes: Spy49_0707 or Spy49_0708
   KEGG R01561

84. Adenosine ribohydrolase (MNXR56080_i), EC 3.2.2.1, 3.2.2.7, 3.2.2.8
   H2O + adenosine <=> adenine + beta-D-ribose  (intracellular)
   Genes: Spy49_0707 or Spy49_0708
   KEGG R01245

85. guanosine:phosphate alpha-D-ribosyltransferase (MNXR4524_i), EC 2.4.2.1, 2.4.2.15
   guanine + alpha-D-ribose 1-phosphate(2-) <=> guanosine + phosphate  (intracellular)
   Genes: Spy49_0707 or Spy49_0708
   KEGG R02147

86. guanosine 3'-diphosphate 5'-triphosphate 5'-phosphohydrolase (MNXR55609_i), EC 3.6.1.11, 3.6.1.40
   2 H(+) + guanosine 3',5'-bis(diphosphate) + phosphate <=> H(+) + guanosine 3'-diphosphate 5'-triphosphate + H2O  (intracellular)
   KEGG R03409

87. ATP:GTP 3'-diphosphotransferase (MNXR55610_i), EC 2.7.6.5
   H(+) + AMP + guanosine 3'-diphosphate 5'-triphosphate <=> ATP + GTP  (intracellular)
   Genes: Spy49_0877 or Spy49_1632c or MetaCyc_GC4Q_881_MONOMER or MetaCyc_GC4Q_1066_MONOMER or MetaCyc_GC4Q_1792_MONOMER
   KEGG R00429